allOutput (diCenzo-GC/S_meliloti_pSymA_swapping): Ubiquinone and other terpenoid-quinone biosynthesis
Organism: an organism or community that the file does not name
14 reactions and 13 genes.
The model file names no subsystems; reactions are grouped by the subsystem or pathway that their identifiers have in BiGG, VMH, KEGG or MetaCyc, so a group may be only a fragment of its pathway.

1. chorismate pyruvate-lyase (4-hydroxybenzoate-forming) (rxn00966_c0), EC 4.1.3.40
   Chorismate → Pyruvate + 4-Hydroxybenzoate  (cytosol)
   Genes: unknown gene

2. Hydroxybenzoate octaprenyltransferase (rxn03893_c0), EC 2.5.1.-, 2.5.1.39
   4-Hydroxybenzoate + Farnesylfarnesylgeraniol → PPi + 3-Octaprenyl-4-hydroxybenzoate  (cytosol)
   Genes: Annotated_BL225C.CDS.7621

3. Octaprenyl-hydroxybenzoate decarboxylase (rxn03393_c0), EC 4.1.1.-
   H+ + 3-Octaprenyl-4-hydroxybenzoate → CO2 + 2-Octaprenylphenol  (cytosol)
   Genes: (Annotated_BL225C.CDS.11109 or Annotated_BL225C.CDS.13239 or Annotated_BL225C.CDS.11710) or (Annotated_BL225C.CDS.13238 or Annotated_BL225C.CDS.11110 or Annotated_BL225C.CDS.11711)

4. rxn03394 (rxn03394_c0), EC 1.14.13.-
   NADPH + H+ + O2 + 2-Octaprenylphenol → NADP + H2O + 2-Octaprenyl-6-hydroxyphenol  (cytosol)
   Genes: Annotated_BL225C.CDS.10605

5. 2-octaprenyl-6-hydroxyphenol methylase (rxn03395_c0), EC 2.1.1.222
   S-Adenosyl-L-methionine + 2-Octaprenyl-6-hydroxyphenol → H+ + S-Adenosyl-homocysteine + 2-Octaprenyl-6-methoxyphenol  (cytosol)
   Genes: Annotated_BL225C.CDS.9578

6. Chorismate hydroxymutase (rxn01258_c0), EC 5.4.4.2, 5.4.99.6
   Chorismate → Isochorismate  (cytosol)
   Genes: unknown gene

7. O-succinylbenzoate-CoA synthase (rxn02832_c0), EC 4.2.1.113
   SHCHC → H2O + Succinylbenzoate  (cytosol)
   Genes: unknown gene

8. O-Succinylbenzoate:CoA ligase (AMP-forming) (rxn02831_c0), EC 6.2.1.26
   CoA + H+ + ATP + Succinylbenzoate → PPi + AMP + Succinylbenzoyl-CoA  (cytosol)
   Genes: unknown gene

9. L-Tyrosine:2-oxoglutarate aminotransferase (rxn00527_c0), EC 2.6.1.1, 2.6.1.5, 2.6.1.57
   2-Oxoglutarate + L-Tyrosine ⇌ L-Glutamate + p-hydroxyphenylpyruvate  (cytosol)
   Genes: Annotated_BL225C.CDS.10547

10. 4-Hydroxyphenylpyruvate:oxygen oxidoreductase (rxn01827_c0), EC 1.13.11.27
   O2 + p-hydroxyphenylpyruvate → CO2 + Homogentisate  (cytosol)
   Genes: Annotated_BL225C.CDS.9905 or Annotated_BL225C.CDS.13449

11. rxn03397_c0, EC 2.1.1.201
   S-Adenosyl-L-methionine + 2-Octaprenyl-6-methoxy-1,4-benzoquinone → H+ + S-Adenosyl-homocysteine + 2-Octaprenyl-3-methyl-6-methoxy-1,4-benzoquinone  (cytosol)
   Genes: Annotated_BL225C.CDS.10606

12. 2-Octaprenyl-3-methyl-6-methoxy-1,4-benzoquinone ,NADPH2:oxygen (rxn04139_c0), EC 1.14.13.-
   NADPH + O2 + 2-Octaprenyl-3-methyl-6-methoxy-1,4-benzoquinone → NADP + H2O + 2-Octaprenyl-3-methyl-5-hydroxy-6-methoxy-1,4-benzoquinone  (cytosol)
   Genes: unknown gene

13. 3-demethylubiquinone-9 3-o-methyltransferase (rxn11946_c0), EC 2.1.1.64
   S-Adenosyl-L-methionine + 2-Octaprenyl-3-methyl-5-hydroxy-6-methoxy-1,4-benzoquinone → Ubiquinone-8 + S-Adenosyl-homocysteine  (cytosol)
   Genes: Annotated_BL225C.CDS.9578

14. rxn04674 (rxn04674_c0), EC 2.1.1.163
   S-Adenosyl-L-methionine + Demethylphylloquinone → H+ + S-Adenosyl-homocysteine + Vitamin K1  (cytosol)
   Genes: Annotated_BL225C.CDS.10606